One subsystem of BF_LR (itsamit/BovineGut), a genome-scale metabolic model of an organism or community that the file does not name: 15 reactions and 10 genes.
The model file names no subsystems; reactions are grouped by the subsystem or pathway that their identifiers have in BiGG, VMH, KEGG or MetaCyc, so a group may be only a fragment of its pathway.

1. ATP 2 amino 4 hydroxy 6 hydroxymethyl 7 8 dihydropteridine 6 pyrophosphotransferase, EC 2.7.6.3
   6-hydroxymethyl dihydropterin + ATP ⇌ AMP + H+ + 2-Amino-4-hydroxy-6-hydroxymethyl-7-8-dihydropteridinediphosphate  (c0bf)
   Genes: fig|6666666.1032887.peg.1978

2. 2 amino 4 hydroxy 6 hydroxymethyl 7 8 dihydropteridine diphosphate 4 aminobenzoate 2 amino 4 hydroxydihydropteridine 6 methenyltransferase, EC 2.5.1.15
   ABEE + 2-Amino-4-hydroxy-6-hydroxymethyl-7-8-dihydropteridinediphosphate → PPi + H+ + Dihydropteroate  (c0bf)
   Genes: fig|6666666.1032887.peg.1979 or fig|6666666.1032887.peg.2376

3. 2 amino 4 hydroxy 6 hydroxymethyl 7 8 dihydropteridine 4 aminobenzoate 2 amino 4 hydroxydihydropteridine 6 methenyltransferase, EC 2.5.1.15
   ABEE + 6-hydroxymethyl dihydropterin ⇌ H2O + Dihydropteroate  (c0bf)
   Genes: fig|6666666.1032887.peg.1979 or fig|6666666.1032887.peg.2376

4. 7,8-dihydropteroate:L-glutamate ligase (ADP-forming), EC 6.3.2.12, 6.3.2.17
   ATP + L-Glutamate + Dihydropteroate → ADP + Phosphate + H+ + Dihydrofolate  (c0bf)
   Genes: (fig|6666666.1032887.peg.1982 or fig|6666666.1032887.peg.2711) and (fig|6666666.1032887.peg.1982 or fig|6666666.1032887.peg.2711)

5. chorismate:L-glutamine aminotransferase, EC 2.6.1.85
   L-Glutamine + Chorismate ⇌ ADC + L-Glutamate  (c0bf)
   Genes: fig|6666666.1032887.peg.938

6. Tetrahydrofolate:L-glutamate gamma-ligase (ADP-forming), EC 6.3.2.17
   ATP + L-Glutamate + Tetrahydrofolate → THF-L-glutamate + ADP + Phosphate + H+  (c0bf)
   Genes: (fig|6666666.1032887.peg.2711 or fig|6666666.1032887.peg.1982) and (fig|6666666.1032887.peg.1982 or fig|6666666.1032887.peg.2711)

7. GTP 8 9 hydrolase, EC 3.5.4.16
   H2O + GTP → Formamidopyrimidine nucleoside triphosphate  (c0bf)
   Genes: fig|6666666.1032887.peg.1981

8. formamidopyrimidine nucleoside triphosphate amidohydrolase, EC 3.5.4.16
   Formamidopyrimidine nucleoside triphosphate + H2O ⇌ 2,5-Diaminopyrimidine nucleoside triphosphate + Formate + H+  (c0bf)
   Genes: fig|6666666.1032887.peg.1981

9. 2 5 Diaminopyrimidine nucleoside triphosphate mutase, EC 3.5.4.16
   2,5-Diaminopyrimidine nucleoside triphosphate ⇌ 2,5-Diamino-6-(5'-triphosphoryl-3',4'-trihydroxy-2'-oxopentyl)- amino-4-oxopyrimidine  (c0bf)
   Genes: fig|6666666.1032887.peg.1981

10. 2 Amino 4 hydroxy 6 erythro 1 2 3 trihydroxypropyl dihydropteridine triphosphate hydrolase, EC 3.5.4.16
   2,5-Diamino-6-(5'-triphosphoryl-3',4'-trihydroxy-2'-oxopentyl)- amino-4-oxopyrimidine → 7,8-Dihydroneopterin 3'-triphosphate + H2O  (c0bf)
   Genes: fig|6666666.1032887.peg.1981

11. 2 Amino 4 hydroxy 6 erythro 1 2 3 trihydroxypropyl dihydropteridine triphosphate phosphohydrolase alkaline optimum, EC 3.1.3.1
   3 H2O + 7,8-Dihydroneopterin 3'-triphosphate → Dihydroneopterin + 3 Phosphate + 3 H+  (c0bf)
   Genes: fig|6666666.1032887.peg.1980

12. 2 amino 4 hydroxy 6 hydroxymethyl 7 8 dihydropteridine diphosphate 4 aminobenzoate 2 amino 4 hydroxydihydropteridine 6 methenyltransferase, EC 2.5.1.15
   ABEE + 2-Amino-4-hydroxy-6-hydroxymethyl-7-8-dihydropteridinediphosphate → PPi + H+ + Dihydropteroate  (c0lr)
   Genes: fig|6666666.1104740.peg.1746

13. 2 amino 4 hydroxy 6 hydroxymethyl 7 8 dihydropteridine 4 aminobenzoate 2 amino 4 hydroxydihydropteridine 6 methenyltransferase, EC 2.5.1.15
   6-hydroxymethyl dihydropterin + ABEE ⇌ H2O + Dihydropteroate  (c0lr)
   Genes: fig|6666666.1104740.peg.1746

14. 7,8-dihydropteroate:L-glutamate ligase (ADP-forming), EC 6.3.2.12, 6.3.2.17
   ATP + L-Glutamate + Dihydropteroate → ADP + Phosphate + H+ + Dihydrofolate  (c0lr)
   Genes: (fig|6666666.1104740.peg.281) and (fig|6666666.1104740.peg.281)

15. Tetrahydrofolate:L-glutamate gamma-ligase (ADP-forming), EC 6.3.2.17
   ATP + L-Glutamate + Tetrahydrofolate → THF-L-glutamate + ADP + Phosphate + H+  (c0lr)
   Genes: (fig|6666666.1104740.peg.281) and (fig|6666666.1104740.peg.281)

Subsystem: Folate biosynthesis